S-methyl-5-thio-alpha-D-ribose 1-phosphate degradation II in Roseicyclus elongatus
Subsystem of Roseibacterium-elongatum (paromita98/RECONSTRUCTION-OF-GENOME-SCALE-METABOLIC-MODEL), a genome-scale metabolic model of Roseicyclus elongatus. It holds 5 reactions and 3 genes.

- MTTL + O-Acetyl-L-homoserine => H+ + L-Methionine + Acetate in the cytosol. O-acetyl-L-homoserine:methanethiol 3-amino-3-carboxypropyltransferase (EC 2.5.1.49), encoded by NZ_CP004372_1_3194942_3193788 or NZ_CP004372_1_3250863_3252125. KEGG R00651; MetaNetX MNXR95634.
- O-Acetyl-L-homoserine + H2S => Acetate + Homocysteine in the cytosol. O-acetyl-L-homoserine:hydrogen sulfide S-(3-amino-3-carboxypropyl)transferase (EC 2.5.1.49), encoded by NZ_CP004372_1_3194942_3193788 or NZ_CP004372_1_3250863_3252125. KEGG R01287; MetaNetX MNXR95631.
- methylthioribose-1-phosphate <=> methylthioribulose-1-phosphate in the cytosol. 5-Methylthio-5-deoxy-D-ribose-1-phosphate ketol-isomerase (EC 5.3.1.23), encoded by NZ_CP004372_1_3119109_3120197. KEGG R04420; MetaNetX MNXR101759.
- O-Acetyl-L-serine + H2S2O3 + trdrd => H+ + Acetate + Sulfite + L-Cysteine + trdox in the cytosol. O3-acetyl-L-serine:thiosulfate 2-amino-2-carboxyethyltransferase (reducing, L-cysteine-forming) (EC 2.5.1.49), encoded by NZ_CP004372_1_3194942_3193788 or NZ_CP004372_1_3250863_3252125. KEGG R04859; MetaNetX MNXR95636.
- 5-Deoxyribose-1-phosphate <=> 5-deoxy-D-ribulose-1-phosphate-c0 in the cytosol. S-methyl-5-thioribose-1-phosphate isomerase (EC 5.3.1.23), encoded by NZ_CP004372_1_3119109_3120197.